Path2Models BMID000000140735: Carotenoid biosynthesis
Organism: Alicyclobacillus acidocaldarius subsp. acidocaldarius (strain ATCC 27009 / DSM 446 / 104-1A)
7 reactions and 3 genes.
The model assigns no subsystems; reactions are grouped by the KEGG pathway of their KEGG reaction, so a group may be only a fragment of its pathway. Arrows are two-way because the pipeline did not curate directions.

1. Geranylgeranyl-diphosphate:geranylgeranyl-diphosphate geranylgeranyltransferase (MNXR57020_i), EC 2.5.1.32, 2.5.1.99
   2 Geranylgeranyl diphosphate <=> diphosphate(3-) + (1R,2R,3R)-prephytoene diphosphate  (intracellular)
   Genes: Aaci_2441 or Aaci_2819

2. prephytoene diphosphate:geranylgeranyl-diphosphate geranylgeranyltransferase (MNXR15602_i), EC 2.5.1.32
   diphosphate(3-) + 15-cis-phytoene <=> (1R,2R,3R)-prephytoene diphosphate  (intracellular)
   Genes: Aaci_2441 or Aaci_2819

3. prephytoene diphosphate:geranylgeranyl-diphosphate geranylgeranyltransferase (MNXR8603_i), EC 2.5.1.32, 2.5.1.99
   diphosphate(3-) + all-trans-phytoene <=> (1R,2R,3R)-prephytoene diphosphate  (intracellular)
   Genes: Aaci_2441 or Aaci_2819

4. 15-cis-phytoene:acceptor oxidoreductase (MNXR61213_i), EC 1.3.99.-, 1.3.99.28, 1.3.99.29, 1.3.99.30, 1.3.99.31
   15-cis-phytoene + an oxidized electron acceptor <=> all-trans-phytofluene + AH2  (intracellular)
   Genes: Aaci_2820

5. 15-cis-phytoene:acceptor oxidoreductase (MNXR59715_i), EC 1.3.5.5, 1.3.99.-, 1.3.99.28, 1.3.99.29, 1.3.99.30, 1.3.99.31
   all-trans-zeta-carotene + AH2 <=> all-trans-phytofluene + an oxidized electron acceptor  (intracellular)
   Genes: Aaci_2820

6. Neurosporene, hydrogen-donor:oxygen oxidoreductase (MNXR59719_i), EC 1.3.5.6, 1.3.99.26, 1.3.99.30, 1.3.99.31
   2 H2O + lycopene + an oxidized electron acceptor <=> AH2 + dioxygen + neurosporene  (intracellular)
   Genes: Aaci_2820

7. zeta-Carotene, hydrogen-donor:oxygen oxidoreductase (MNXR59717_i), EC 1.3.5.6, 1.3.99.26, 1.3.99.28, 1.3.99.30, 1.3.99.31
   2 H2O + an oxidized electron acceptor + neurosporene <=> all-trans-zeta-carotene + AH2 + dioxygen  (intracellular)
   Genes: Aaci_2820

Genes: Aaci_2441, Aaci_2819, Aaci_2820